Pentose phosphate pathway in Lactobacillus reuteri mlc3
Subsystem of AGORA2 Lactobacillus reuteri mlc3, a genome-scale metabolic model of Lactobacillus reuteri mlc3, version 2.01. It holds 23 reactions and 44 genes.
Reactions are grouped by the subsystem they have in other AGORA2 strains.

reaction | equation | compartment | EC | gene rule | PMID
DRBK: Deoxyribokinase | ATP + 2-deoxy-D-ribose → 2-deoxy-D-ribose 5-phosphate(2-) + ADP + H+ | cytoplasm | 2.7.1.15 | ECM_RS0106390 or WP_019251770.1 or WP_019252173.1 or ECM_RS0103905 | -
DRPAr: 2-Deoxy-D-ribose-5-phosphate acetaldehyde-lyase | 2-deoxy-D-ribose 5-phosphate(2-) ⇌ Acetaldehyde + Glyceraldehyde 3-phosphate | cytoplasm | 4.1.2.4 | ECM_RS0102275 | -
TALA: Transaldolase | Glyceraldehyde 3-phosphate + Sedoheptulose 7-phosphate ⇌ D-Erythrose 4-phosphate + D-Fructose 6-phosphate | cytoplasm | 2.2.1.2 | WP_019251509.1 | -
FBA3: Sedoheptulose 1,7-bisphosphate D-glyceraldehyde-3-phosphate-lyase | Sedoheptulose 1,7-bisphosphate ⇌ Dihydroxyacetone phosphate + D-Erythrose 4-phosphate | cytoplasm | 4.1.2.13 | ECM_RS0107465 | -
TDPGAT: D-xylulose-5-phosphate:thiamin diphosphate glycolaldehydetransferase | H+ + Thiamine diphosphate + D-xylulose 5-phosphate(2-) ⇌ alpha,beta-Dihydroxyethyl-ThDP + Glyceraldehyde 3-phosphate | cytoplasm | - | WP_019252716.1 | -
r0570: 2-Deoxy-D-Ribose 1-Phosphate 1, 5-Phosphomutase Ec:5.4.2.7 | 2-Deoxy-D-ribose 1-phosphate ⇌ 2-deoxy-D-ribose 5-phosphate(2-) | cytoplasm | 5.4.2.7 | WP_019251564.1 or ECM_RS0107175 or WP_019252284.1 or ECM_RS0102280 or WP_019251493.1 or ECM_RS0102680 | -
G6PBDH: beta-D-Glucose-6-phosphateNADP+ 1-oxoreductase | beta-D-glucose 6-phosphate + NADP+ ⇌ 6-phospho-D-glucono-1,5-lactone + H+ + NADPH | cytoplasm | 1.1.1.49 | ECM_RS0105250 or WP_029507868.1 | -
PGL: 6-Phosphogluconolactonase | 6-phospho-D-glucono-1,5-lactone + H2O → 6-Phospho-D-gluconate + H+ | cytoplasm | 3.1.1.31 | ECM_RS0108720 | -
GND: Phosphogluconate Dehydrogenase | 6-Phospho-D-gluconate + NADP+ → CO2 + NADPH + D-ribulose 5-phosphate(2-) | cytoplasm | 1.1.1.351, 1.1.1.44 | ECM_RS0105245 | -
RPE: Ribulose 5-Phosphate 3-Epimerase | D-ribulose 5-phosphate(2-) ⇌ D-xylulose 5-phosphate(2-) | cytoplasm | 5.1.3.1 | ECM_RS0108310 or WP_029507911.1 or WP_019252135.1 or ECM_RS0106105 | -
XU5PG3PL: D-Xylulose 5-phosphate D-glyceraldehyde-3-phosphate-lyase | phosphate + D-xylulose 5-phosphate(2-) → Acetyl phosphate + Glyceraldehyde 3-phosphate + H2O | cytoplasm | 4.1.2.22 | ECM_RS0105640 or WP_019252060.1 | -
RPI: Ribose-5-Phosphate Isomerase | alpha-D-Ribose 5-phosphate ⇌ D-ribulose 5-phosphate(2-) | cytoplasm | 5.3.1.6 | ECM_RS0106765 or WP_019252229.1 | -
GND2: phosphogluconate dehydrogenase, NAD-dependent | 6-Phospho-D-gluconate + NAD+ → CO2 + NADH + D-ribulose 5-phosphate(2-) | cytoplasm | - | ECM_RS0105245 | -
G6PDH2: glucose 6-phosphate dehydrogenase | D-Glucose 6-phosphate + NADP+ → 6-phospho-D-glucono-1,5-lactone + H+ + NADPH | cytoplasm | - | ECM_RS0105250 or WP_029507868.1 | -
GNK: gluconokinase | ATP + D-gluconate → 6-Phospho-D-gluconate + ADP + H+ | cytoplasm | 2.7.1.12 | WP_019252585.1 or ECM_RS0109230 or ECM_RS0109245 or WP_019252582.1 or WP_019252585.1 or ECM_RS0109245 or ECM_RS0109230 or WP_019252582.1 | -
HMR_9800: ATP:Sedoheptulose 1-Phosphotransferase | Sedoheptulose + ATP ⇌ Sedoheptulose 1-phosphate + ADP + H+ | cytoplasm | 2.7.1.3 | ECM_RS0102630 | -
PFK_3: ATPSedoheptulose 7-phosphate 1-phosphotransferase | ATP + Sedoheptulose 7-phosphate → ADP + H+ + Sedoheptulose 1,7-bisphosphate | cytoplasm | 2.7.1.11 | ECM_RS0109965 or ECM_RS0103890 | -
PPM: Phosphopentomutase | alpha-D-Ribose 1-phosphate ⇌ alpha-D-Ribose 5-phosphate | cytoplasm | 5.4.2.-, 5.4.2.2, 5.4.2.7 | ECM_RS0102280 or WP_019251493.1 or ECM_RS0102680 or WP_019251564.1 or WP_019252284.1 or ECM_RS0107175 or WP_003665334.1 or ECM_RS0105910 or ECM_RS0102355 | -
PRPPS: Phosphoribosylpyrophosphate Synthetase | ATP + alpha-D-Ribose 5-phosphate ⇌ AMP + H+ + 5-Phospho-alpha-D-ribose 1-diphosphate | cytoplasm | 2.7.6.1 | ECM_RS0109555 or ECM_RS0107395 or WP_019252637.1 or WP_003665588.1 | -
RBK: Ribokinase | ATP + D-ribose → ADP + H+ + alpha-D-Ribose 5-phosphate | cytoplasm | 2.7.1.15 | WP_019252173.1 or WP_019251770.1 or ECM_RS0106390 or ECM_RS0103905 | -
RBK_D: D-Ribulokinase | ATP + D-ribulose → ADP + H+ + D-ribulose 5-phosphate(2-) | cytoplasm | 2.7.1.47 | ECM_RS0109375 or WP_019251275.1 or ECM_RS0100780 | -
RBK_L1: L-ribulokinase (L-ribulose) | ATP + L-Ribulose → ADP + H+ + L-Ribulose 5-phosphate | cytoplasm | 2.7.1.16 | ECM_RS0109375 | -
XYLK: Xylulokinase | ATP + D-xylulose → ADP + H+ + D-xylulose 5-phosphate(2-) | cytoplasm | 2.7.1.17 | ECM_RS0101125 | -

Genes: ECM_RS0106390, WP_019251770.1, WP_019252173.1, ECM_RS0103905, ECM_RS0102275, ECM_RS0107465, ECM_RS0105250, WP_029507868.1, ECM_RS0105245, WP_019252585.1, ECM_RS0109230, ECM_RS0109245, WP_019252582.1, ECM_RS0102630, ECM_RS0109965, ECM_RS0103890, ECM_RS0108720, ECM_RS0102280, WP_019251493.1, ECM_RS0102680, WP_019251564.1, WP_019252284.1, ECM_RS0107175, WP_003665334.1, ECM_RS0105910, ECM_RS0102355, ECM_RS0109555, ECM_RS0107395, WP_019252637.1, WP_003665588.1, ECM_RS0109375, WP_019251275.1, ECM_RS0100780, ECM_RS0108310, WP_029507911.1, WP_019252135.1, ECM_RS0106105, ECM_RS0106765, WP_019252229.1, WP_019251509.1, WP_019252716.1, ECM_RS0105640, WP_019252060.1, ECM_RS0101125